AGORA2 Helicobacter pylori Rif1: Unassigned
Organism: Helicobacter pylori Rif1
4 reactions and 3 genes.
Reactions are grouped by the subsystem they have in other AGORA2 strains.

- ATP + proton + Propionate => Propinol adenylate + Diphosphate in the cytoplasm. Propanoate:CoA ligase (AMP-forming) irreversible, encoded by WP_001175410.1 or C695_RS05370.
- Propinol adenylate + Coenzyme A <=> AMP + proton + Propanoyl-CoA in the cytoplasm. Propinol Adenylate:Coa Ligase (AMP-Forming) Ec:6.2.1.17 Ec:6.2.1.1, encoded by C695_RS05370 or WP_001175410.1. MetaNetX MNXR5630.
- Isocitrate + Nicotinamide adenine dinucleotide phosphate <=> oxalatosuccinate(3-) + proton + Nicotinamide adenine dinucleotide phosphate - reduced in the cytoplasm. Isocitrate:NADP+ Oxidoreductase (Decarboxylating) Ec:1.1.1.42, encoded by C695_RS00155. KEGG R01899; MetaNetX MNXR105340.
- oxalatosuccinate(3-) + proton => 2-Oxoglutarate + Carbon dioxide in the cytoplasm. Oxalosuccinate:NADP+ Oxidoreductase (Decarboxylating) Ec:1.1.1.42, encoded by C695_RS00155. KEGG R00268; MetaNetX MNXR105305.

Genes: C695_RS00155, C695_RS05370, WP_001175410.1